Nucleotide Salvage Pathway in Weissella paramesenteroides ATCC 33313
Subsystem of EMBL GEMs Weissella paramesenteroides ATCC 33313, a genome-scale metabolic model of Weissella paramesenteroides ATCC 33313. It holds 66 reactions and 35 genes.
The model file names no subsystems; reactions are grouped by the subsystem or pathway that their identifiers have in BiGG, VMH, KEGG or MetaCyc, so a group may be only a fragment of its pathway.

1. 2',3'-cyclic-nucleotide phosphodiesterase (UMP) (periplasm) (23PDE2pp), EC 3.1.4.16
   2',3'-Cyclic UMP + H2O => 3'-UMP + H+  (periplasm)
   Genes: WP_040761236.1

2. 3'-nucleotidase (UMP) (periplasm) (3NTD2pp), EC 3.1.3.6
   3'-UMP + H2O => Phosphate + Uridine  (periplasm)
   Genes: WP_040761236.1

3. 2',3'-cyclic-nucleotide phosphodiesterase (CMP) (periplasm) (23PDE4pp), EC 3.1.4.16
   2',3'-Cyclic CMP + H2O => 3'-cmp + H+  (periplasm)
   Genes: WP_040761236.1

4. 3'-nucleotidase (CMP) (periplasm) (3NTD4pp), EC 3.1.3.6
   3'-cmp + H2O => Cytidine + Phosphate  (periplasm)
   Genes: WP_040761236.1

5. 2',3'-cyclic-nucleotide phosphodiesterase (AMP) (periplasm) (23PDE7pp), EC 3.1.4.16
   2',3'-Cyclic AMP + H2O => 3'-AMP + H+  (periplasm)
   Genes: WP_040761236.1

6. 3'-nucleotidase (AMP) (periplasm) (3NTD7pp), EC 3.1.3.6
   3'-AMP + H2O => Adenosine + Phosphate  (periplasm)
   Genes: WP_040761236.1

7. 2',3'-cyclic-nucleotide phosphodiesterase (GMP) (periplasm) (23PDE9pp), EC 3.1.4.16
   2',3'-Cyclic GMP + H2O => 3'-GMP + H+  (periplasm)
   Genes: WP_040761236.1

8. 3'-nucleotidase (GMP) (periplasm) (3NTD9pp), EC 3.1.3.6
   3'-GMP + H2O => Guanosine + Phosphate  (periplasm)
   Genes: WP_040761236.1

9. Adenosine deaminase (ADA), EC 3.5.4.4
   Adenosine + H+ + H2O => Inosine + Ammonium  (cytosol)

10. Inosine hydrolase (INSH), EC 3.2.2.8
   H2O + Inosine => Hypoxanthine + D-Ribose  (cytosol)
   Genes: WP_002827889.1 or WP_002827890.1

11. Hypoxanthine phosphoribosyltransferase (Hypoxanthine) (HXPRT), EC 2.4.2.8
   Hypoxanthine + 5-Phospho-alpha-D-ribose 1-diphosphate => IMP + Diphosphate  (cytosol)
   Genes: WP_002829140.1

12. 5'-nucleotidase (IMP) (NTD11), EC 3.1.3.5
   H2O + IMP => Inosine + Phosphate  (cytosol)

13. Adenylate kinase (ADK1), EC 2.7.4.3
   AMP + ATP <=> 2 ADP  (cytosol)
   Genes: WP_002827968.1

14. ADPribose diphosphatase (ADPRDP), EC 3.6.1.13
   ADPribose + H2O => AMP + 2 H+ + Alpha-D-Ribose 5-phosphate  (cytosol)
   Genes: WP_002828589.1 or WP_002828744.1

15. Adenine phosphoribosyltransferase (ADPT), EC 2.4.2.8
   Adenine + 5-Phospho-alpha-D-ribose 1-diphosphate => AMP + Diphosphate  (cytosol)
   Genes: purR [WP_002828743_1] or QRX23_RS04080 [WP_040760251_1]

16. ATP amine hydrolysis (spontaneous) (ATPHs), EC 3.5.4.18
   ATP + H+ + H2O => ITP + Ammonium  (cytosol)
   Genes: none (spontaneous)

17. Nucleoside-triphosphatase (ITP) (NTP10), EC 3.6.1.5
   H2O + ITP => H+ + IDP + Phosphate  (cytosol)
   Genes: WP_002828516.1

18. Nucleoside triphosphate pyrophosphorylase (itp) (NTPP9), EC 3.6.1.8
   H2O + ITP => H+ + IMP + Diphosphate  (cytosol)
   Genes: WP_002826975.1

19. Cytosine deaminase (CSND), EC 3.5.4.1
   Cytosine + H+ + H2O => Ammonium + Uracil  (cytosol)
   Genes: WP_002828008.1 or WP_002828943.1

20. Uracil phosphoribosyltransferase (UPPRT), EC 2.4.2.9
   5-Phospho-alpha-D-ribose 1-diphosphate + Uracil => Diphosphate + UMP  (cytosol)
   Genes: WP_002827608.1 or upp [WP_040760557_1]

21. 5'-nucleotidase (UMP) (NTD2), EC 3.1.3.5
   H2O + UMP => Phosphate + Uridine  (cytosol)
   Genes: WP_002828109.1

22. Uridine kinase  ATPUridine (URIK1), EC 2.7.1.48
   ATP + Uridine => ADP + H+ + UMP  (cytosol)
   Genes: WP_040760078.1

23. UMP kinase (UMPK), EC 2.7.4.4
   ATP + UMP <=> ADP + UDP  (cytosol)
   Genes: pyrH [WP_002827388_1] or WP_040760217.1

24. Uridine kinase (GTP:Uridine) (URIK2), EC 2.7.1.48
   GTP + Uridine => GDP + H+ + UMP  (cytosol)
   Genes: WP_040760078.1

25. ATP:cytidine 5'-phosphotransferase (CYTDK1), EC 2.7.1.48
   ATP + Cytidine => ADP + CMP + H+  (cytosol)
   Genes: WP_040760078.1

26. Cytidine kinase (GTP) (CYTDK2), EC 2.7.1.48
   Cytidine + GTP => CMP + GDP + H+  (cytosol)
   Genes: WP_040760078.1

27. Cytidylate kinase (CMP) (CYTK1), EC 2.7.4.25
   ATP + CMP <=> ADP + CDP  (cytosol)
   Genes: WP_040760217.1

28. Ribonucleoside-diphosphate reductase (CDP) (RNDR3), EC 1.17.4.1
   CDP + Reduced thioredoxin => DCDP + H2O + Oxidized thioredoxin  (cytosol)
   Genes: trxA [WP_002828982_1] or (WP_002828579.1 and WP_040760877.1)

29. Cytidylate kinase (dCMP) (CYTK2), EC 2.7.4.25
   ATP + DCMP <=> ADP + DCDP  (cytosol)
   Genes: WP_040760217.1

30. GTP amine hydrolysis (spontaneous) (GTPHs)
   GTP + H+ + H2O => Ammonium + XTP  (cytosol)
   Genes: none (spontaneous)

31. Nucleoside triphosphate pyrophosphorylase (xtp) (NTPP11), EC 3.6.1.66
   H2O + XTP => H+ + Diphosphate + Xanthosine 5'-phosphate  (cytosol)
   Genes: WP_002826975.1

32. 5'-nucleotidase (XMP) (NTD10), EC 3.1.3.5
   H2O + Xanthosine 5'-phosphate => Phosphate + Xanthosine  (cytosol)

33. Xanthosine hydrolase (XTSNH), EC 3.2.2.1
   H2O + Xanthosine => D-Ribose + Xanthine  (cytosol)
   Genes: WP_002827890.1

34. Xanthine phosphoribosyltransferase (XPPT), EC 2.4.2.8
   5-Phospho-alpha-D-ribose 1-diphosphate + Xanthine => Diphosphate + Xanthosine 5'-phosphate  (cytosol)
   Genes: WP_002828841.1

35. Guanine deaminase (GUAD), EC 3.5.4.3
   Guanine + H+ + H2O => Ammonium + Xanthine  (cytosol)
   Genes: WP_002827546.1

36. Guanine phosphoribosyltransferase (GUAPRT), EC 2.4.2.8
   Guanine + 5-Phospho-alpha-D-ribose 1-diphosphate => GMP + Diphosphate  (cytosol)
   Genes: WP_002829140.1 or QRX23_RS04080 [WP_040760251_1]

37. Guanylate kinase (GMP:ATP) (GK1), EC 2.7.4.8
   ATP + GMP <=> ADP + GDP  (cytosol)
   Genes: gmk [WP_002827706_1] or QRX23_RS01450 [WP_002828697_1]

38. Nucleoside-diphosphate kinase (ATP:GDP) (NDPK1), EC 2.7.4.6
   ATP + GDP <=> ADP + GTP  (cytosol)

39. Nucleoside-diphosphate kinase (ATP:UDP) (NDPK2), EC 2.7.4.6
   ATP + UDP <=> ADP + UTP  (cytosol)

40. Ribonucleoside triphosphate reductase  UTP (RNTR4), EC 1.17.4.2
   Reduced thioredoxin + UTP => DUTP + H2O + Oxidized thioredoxin  (cytosol)
   Genes: WP_002828128.1

41. DUTP diphosphatase (DUTPDP), EC 3.6.1.23
   DUTP + H2O => DUMP + H+ + Diphosphate  (cytosol)
   Genes: WP_002827833.1

42. 5'-nucleotidase (dUMP) (NTD1), EC 3.1.3.89
   DUMP + H2O => Deoxyuridine + Phosphate  (cytosol)
   Genes: WP_002828109.1

43. Deoxyuridine kinase (ATP:Deoxyuridine) (DURIK1), EC 2.7.1.21
   ATP + Deoxyuridine => ADP + DUMP + H+  (cytosol)
   Genes: QRX23_RS08485 [WP_002828042_1]

44. Thymidylate synthase (TMDS), EC 2.1.1.45
   DUMP + 5,10-Methylenetetrahydrofolate => 7,8-Dihydrofolate + DTMP  (cytosol)
   Genes: WP_002829222.1

45. DTMP kinase (DTMPK), EC 2.7.4.9
   ATP + DTMP <=> ADP + DTDP  (cytosol)
   Genes: WP_002828003.1

46. Nucleoside-diphosphate kinase (ATP:dTDP) (NDPK4), EC 2.7.4.6
   ATP + DTDP <=> ADP + DTTP  (cytosol)

47. 5'-nucleotidase (dTMP) (NTD5), EC 3.1.3.89
   DTMP + H2O => Phosphate + Thymidine  (cytosol)
   Genes: WP_002828109.1

48. Thymidine kinase (ATP:thymidine) (TMDK1), EC 2.7.1.21
   ATP + Thymidine => ADP + DTMP + H+  (cytosol)
   Genes: QRX23_RS08485 [WP_002828042_1]

49. Uridylate kinase (dUMP) (URIDK2r), EC 2.7.4.9
   ATP + DUMP <=> ADP + DUDP  (cytosol)
   Genes: pyrH [WP_002827388_1] or WP_002828003.1 or WP_040760217.1

50. Nicotinate-nucleotide adenylyltransferase (NNATr), EC 2.7.7.18
   ATP + H+ + Nicotinate D-ribonucleotide <=> Deamino-NAD+ + Diphosphate  (cytosol)
   Genes: WP_002827726.1

51. 5'-nucleotidase (dCMP) (NTD3), EC 3.1.3.89
   DCMP + H2O => Deoxycytidine + Phosphate  (cytosol)

52. Nucleoside-triphosphatase (GTP) (NTP3), EC 3.6.5.6
   GTP + H2O => GDP + H+ + Phosphate  (cytosol)
   Genes: WP_002828516.1

53. Nucleoside-triphosphatase (CTP) (NTP5), EC 3.6.1.5
   CTP + H2O => CDP + H+ + Phosphate  (cytosol)
   Genes: WP_002828516.1

54. Nucleoside triphosphate pyrophosphorylase (gtp) (NTPP2), EC 3.6.1.8
   GTP + H2O => GMP + H+ + Diphosphate  (cytosol)
   Genes: WP_002827293.1 or WP_002828744.1

55. Pyruvate kinase(2) (PYK2), EC 2.7.1.40
   H+ + Phosphoenolpyruvate + UDP => Pyruvate + UTP  (cytosol)

56. Ribonucleoside-diphosphate reductase (ADP) (RNDR1), EC 1.17.4.1
   ADP + Reduced thioredoxin => DADP + H2O + Oxidized thioredoxin  (cytosol)
   Genes: trxA [WP_002828982_1]

57. Deoxyadenylate kinase (DADK), EC 2.7.4.3
   ATP + DAMP <=> ADP + DADP  (cytosol)
   Genes: WP_002827381.1 or WP_002827968.1

58. Ribonucleoside-diphosphate reductase (GDP) (RNDR2), EC 1.17.4.1
   GDP + Reduced thioredoxin => DGDP + H2O + Oxidized thioredoxin  (cytosol)
   Genes: trxA [WP_002828982_1] or (WP_002828579.1 and WP_040760877.1)

59. Deoxyguanylate kinase (dGMP:ATP) (DGK1), EC 2.7.4.8
   ATP + DGMP <=> ADP + DGDP  (cytosol)
   Genes: gmk [WP_002827706_1] or QRX23_RS01450 [WP_002828697_1]

60. Nucleoside-diphosphate kinase (ATP:dGDP) (NDPK5), EC 2.7.4.6
   ATP + DGDP <=> ADP + DGTP  (cytosol)

61. Nucleoside triphosphate pyrophosphorylase (dgtp) (NTPP1), EC 3.6.1.19
   DGTP + H2O => DGMP + H+ + Diphosphate  (cytosol)
   Genes: WP_002827293.1 or WP_002828744.1

62. Ribonucleoside-diphosphate reductase (UDP) (RNDR4), EC 1.17.4.1
   Reduced thioredoxin + UDP => DUDP + H2O + Oxidized thioredoxin  (cytosol)
   Genes: trxA [WP_002828982_1]

63. Ribonucleoside triphosphate reductase  ATP (RNTR1), EC 1.17.4.2
   ATP + Reduced thioredoxin => DATP + H2O + Oxidized thioredoxin  (cytosol)
   Genes: WP_002828128.1

64. Nucleoside triphosphate pyrophosphorylase (datp) (NTPP5), EC 3.6.1.19
   DATP + H2O => DAMP + H+ + Diphosphate  (cytosol)
   Genes: WP_002827345.1

65. Ribonucleoside triphosphate reductase  GTP (RNTR2), EC 1.17.4.2
   GTP + Reduced thioredoxin => DGTP + H2O + Oxidized thioredoxin  (cytosol)
   Genes: WP_002828128.1

66. Ribonucleoside triphosphate reductase  CTP (RNTR3), EC 1.17.4.2
   CTP + Reduced thioredoxin => DCTP + H2O + Oxidized thioredoxin  (cytosol)
   Genes: WP_002828128.1

Genes: WP_040761236.1, WP_002827968.1, WP_002828589.1, WP_002828744.1, purR, QRX23_RS04080, WP_002828008.1, WP_002828943.1, WP_040760078.1, WP_040760217.1, WP_002827381.1, gmk, QRX23_RS01450, WP_002828003.1, QRX23_RS08485, WP_002827833.1, WP_002827546.1, WP_002829140.1, WP_002827889.1, WP_002827890.1, WP_002827726.1, WP_002828109.1, WP_002828516.1, WP_002827293.1, WP_002826975.1, WP_002827345.1, trxA, WP_002828579.1, WP_040760877.1, WP_002828128.1, WP_002829222.1, pyrH, WP_002827608.1, upp, WP_002828841.1